One subsystem of Path2Models BMID000000142783, a genome-scale metabolic model of Listeria monocytogenes SLCC2755: 21 reactions and 39 genes.
The model assigns no subsystems; reactions are grouped by the KEGG pathway of their KEGG reaction, so a group may be only a fragment of its pathway. Arrows are two-way because the pipeline did not curate directions.

1. D-fructose-1,6-bisphosphate D-glyceraldehyde-3-phosphate-lyase (glycerone-phosphate-forming), EC 4.1.2.13
   D-fructofuranose 1,6-bisphosphate(4-) <=> D-glyceraldehyde 3-phosphate + glycerone phosphate  (intracellular)
   Genes: LMOSLCC2755_0361 or LMOSLCC2755_2199 or LMOSLCC2755_2200 or LMOSLCC2755_2562

2. ATP:glycerone phosphotransferase, EC 2.7.1.29
   H(+) + ADP + glycerone phosphate <=> ATP + glycerone  (intracellular)
   Genes: LMOSLCC2755_0348 or LMOSLCC2755_0349 or LMOSLCC2755_2714 or LMOSLCC2755_2715

3. ATP:D-fructose-6-phosphate 1-phosphotransferase, EC 2.7.1.11
   H(+) + D-fructofuranose 1,6-bisphosphate(4-) + ADP <=> ATP + beta-D-fructofuranose 6-phosphate(2-)  (intracellular)
   Genes: LMOSLCC2755_1579 or LMOSLCC2755_0828

4. D-Fructose-1,6-bisphosphate 1-phosphohydrolase, EC 3.1.3.11
   H2O + D-fructofuranose 1,6-bisphosphate(4-) <=> beta-D-fructofuranose 6-phosphate(2-) + phosphate  (intracellular)
   Genes: LMOSLCC2755_0828 or LMOSLCC2755_1579

5. 3-Phosphoserine:2-oxoglutarate aminotransferase, EC 2.6.1.52
   2-oxoglutarate + O-phospho-L-serine <=> 3-phospho-hydroxypyruvate + L-glutamate  (intracellular)
   Genes: LMOSLCC2755_2846

6. 3-Phospho-D-glycerate:NAD+ 2-oxidoreductase, EC 1.1.1.95
   H(+) + NADH(2-) + 3-phospho-hydroxypyruvate <=> 3-phospho-D-glycerate + NAD(+)  (intracellular)
   Genes: LMOSLCC2755_2845

7. 2-Phospho-D-glycerate 2,3-phosphomutase, EC 5.4.2.1, 5.4.2.4
   3-phospho-D-glycerate <=> 2-phospho-D-glycerate  (intracellular)
   Genes: LMOSLCC2755_0272 or LMOSLCC2755_0516 or LMOSLCC2755_0561 or LMOSLCC2755_0562 or LMOSLCC2755_0908 or LMOSLCC2755_1243 or LMOSLCC2755_2273 or LMOSLCC2755_2460

8. 2-phospho-D-glycerate hydro-lyase (phosphoenolpyruvate-forming), EC 4.2.1.11
   H2O + phosphoenolpyruvate <=> 2-phospho-D-glycerate  (intracellular)
   Genes: LMOSLCC2755_2459

9. Formate:NAD+ oxidoreductase, EC 1.2.1.2
   formate + NAD(+) <=> NADH(2-) + CO(2)  (intracellular)
   Genes: LMOSLCC2755_2592

10. pyruvate:ferredoxin 2-oxidoreductase (CoA-acetylating), EC 1.2.7.-, 1.2.7.1
   H(+) + CO(2) + reduced ferredoxin + acetyl-CoA(4-) <=> CoA + oxidized ferredoxin + pyruvate  (intracellular)
   Genes: LMOSLCC2755_1054 or LMOSLCC2755_1055 or LMOSLCC2755_1056 or LMOSLCC2755_1057 or LMOSLCC2755_1373 or LMOSLCC2755_1410 or LMOSLCC2755_1977 or LMOSLCC2755_0827

11. ATP:pyruvate,water phosphotransferase, EC 2.7.9.2
   H2O + pyruvate + ATP <=> 2 H(+) + AMP + phosphoenolpyruvate + phosphate  (intracellular)
   Genes: LMOSLCC2755_0418 or LMOSLCC2755_1578

12. formate:NADP+ oxidoreductase, EC 1.2.1.2, 1.2.1.43
   formate + NADP(+) <=> CO(2) + NADPH  (intracellular)
   Genes: LMOSLCC2755_2592

13. methanol:NAD+ oxidoreductase, EC 1.1.1.244
   H(+) + NADH(2-) + formaldehyde <=> methanol + NAD(+)  (intracellular)
   Genes: LMOSLCC2755_2809

14. Methanol:oxygen oxidereductase, EC 1.1.3.13
   hydrogen peroxide + formaldehyde <=> methanol + dioxygen  (intracellular)
   Genes: LMOSLCC2755_2809

15. methanol:ferricytochrome-c oxidoreductase, EC 1.1.2.7
   2 H(+) + 2 ferrocytochrome c + formaldehyde <=> methanol + 2 ferricytochrome c  (intracellular)
   Genes: LMOSLCC2755_2809

16. acetyl-CoA:phosphate acetyltransferase, EC 2.3.1.8
   CoA + acetyl phosphate(2-) <=> acetyl-CoA(4-) + phosphate  (intracellular)
   Genes: LMOSLCC2755_2166

17. Acetate:CoA ligase (AMP-forming), EC 6.2.1.1
   diphosphate(3-) + AMP + acetyl-CoA(4-) <=> CoA + acetate + ATP  (intracellular)
   Genes: LMOSLCC2755_2743

18. ATP:acetate phosphotransferase, EC 2.7.2.1, 2.7.2.15
   acetyl phosphate(2-) + ADP <=> acetate + ATP  (intracellular)
   Genes: LMOSLCC2755_1160 or LMOSLCC2755_1589

19. 5,10-Methylenetetrahydrofolate:glycine hydroxymethyltransferase, EC 2.1.2.1
   (6R)-5,10-methylenetetrahydrofolate + H2O + glycine <=> L-serine + (6S)-5,6,7,8-tetrahydrofolate  (intracellular)
   Genes: LMOSLCC2755_2545 or LMOSLCC2755_1350

20. 5,10-methylenetetrahydromethanopterin:glycine hydroxymethyltransferase, EC 2.1.2.-, 2.1.2.1
   H2O + glycine + 5,10-methylenetetrahydromethanopterin(3-) <=> L-serine + 5,6,7,8-tetrahydromethanopterin(3-)  (intracellular)
   Genes: LMOSLCC2755_2545

21. L-Serine:glyoxylate aminotransferase, EC 2.6.1.45
   L-serine + glyoxylate <=> glycine + 3-hydroxypyruvate  (intracellular)
   Genes: LMOSLCC2755_2545

Subsystem: Methane metabolism